Pentose and glucuronate interconversions in Escherichia coli P0304777 9
Subsystem of AGORA2 Escherichia coli P0304777 9, a genome-scale metabolic model of Escherichia coli P0304777 9, version 2.01. It holds 16 reactions and 15 genes.

reaction | equation | compartment | EC | gene rule | PMID
arabinose-5-phosphate isomerase | D-ribulose 5-phosphate(2-) <=> D-Arabinose 5-phosphate | cytosol | 5.3.1.13 | ECP03047779_RS17160 | -
altronate hydrolase | D-Altronate => 2-Dehydro-3-deoxy-D-gluconate + Water | cytosol | 4.2.1.7 | ECP03047779_RS16580 | -
2-dehydro-3-deoxygluconokinase | 2-Dehydro-3-deoxy-D-gluconate + ATP => 2-Dehydro-3-deoxy-D-gluconate 6-phosphate + ADP + proton | cytosol | 2.7.1.178, 2.7.1.45 | ECP03047779_RS18630 | -
L-arabinose isomerase | L-arabinose <=> L-Ribulose | cytosol | 5.3.1.4 | ECP03047779_RS00285 | -
glucuronate isomerase (D-glucuronate) | D-glucuronate <=> D-Fructuronate | cytosol | 5.3.1.12 | ECP03047779_RS16585 | -
Mannonate oxidoreductase | D-Mannonate + Nicotinamide adenine dinucleotide <=> D-Fructuronate + proton + Nicotinamide adenine dinucleotide - reduced | cytosol | 1.1.1.57 | ECP03047779_RS23600 or ECP03047779_RS08555 | -
glucuronate isomerase (D-galacturonate) | D-Galacturonate <=> D-Tagaturonate | cytosol | 5.3.1.12 | ECP03047779_RS16585 | -
tagaturonate reductase | D-Altronate + Nicotinamide adenine dinucleotide <=> proton + Nicotinamide adenine dinucleotide - reduced + D-Tagaturonate | cytosol | 1.1.1.58 | ECP03047779_RS08410 | -
3-keto-L-gulonate 6-phosphate decarboxylase | 3-keto-L-gulonate-6-phosphate + proton => Carbon dioxide + L-Xylulose 5-phosphate | cytosol | 4.1.1.85 | ECP03047779_RS22490 | -
L-ribulose-5-phosphate 3-epimerase | L-Ribulose 5-phosphate <=> L-Xylulose 5-phosphate | cytosol | 5.1.3.22, 5.-.-.- | 1116170.3.3497_38.peg | -
D-mannonate hydrolyase | D-Mannonate => 2-Dehydro-3-deoxy-D-gluconate + Water | cytosol | 4.2.1.8 | ECP03047779_RS23595 | -
L-ribulose-phosphate 4-epimerase | L-Ribulose 5-phosphate <=> D-xylulose 5-phosphate(2-) | cytosol | 5.1.3.4 | ECP03047779_RS00280 | -
Rhamnulokinase | ATP + L-xylulose <=> ADP + proton + L-Xylulose 1-phosphate | cytosol | 2.7.1.5 | ECP03047779_RS20850 | -
xylose isomerase | aldehydo-D-xylose <=> D-xylulose | cytosol | 5.3.1.5 | ECP03047779_RS18845 | -
3-Dehydro-L-gulonate:NAD+ 2-oxidoreductase | 3-dehydro-L-gulonate + Nicotinamide adenine dinucleotide phosphate <=> (4R,5S)-4,5,6-trihydroxy-2,3-dioxohexanoate + proton + Nicotinamide adenine dinucleotide phosphate - reduced | cytosol | 1.1.1.130 | ECP03047779_RS18900 | -
2,3 dioxo-L-gulonate reductase | (4R,5S)-4,5,6-trihydroxy-2,3-dioxohexanoate + proton + Nicotinamide adenine dinucleotide - reduced => 3-dehydro-L-gulonate + Nicotinamide adenine dinucleotide | cytosol | 1.1.1.- | ECP03047779_RS18900 | -

Genes: ECP03047779_RS18900, ECP03047779_RS17160, ECP03047779_RS16580, ECP03047779_RS00285, ECP03047779_RS18630, ECP03047779_RS16585, ECP03047779_RS22490, ECP03047779_RS23600, ECP03047779_RS08555, ECP03047779_RS23595, 1116170.3.3497_38.peg, ECP03047779_RS00280, ECP03047779_RS20850, ECP03047779_RS08410, ECP03047779_RS18845